D-Glutamine and D-glutamate metabolism in Listeria monocytogenes serotype 1/2a str. 88-0478
Subsystem of 1196176.3 (emmamglass/PATHGENN), a genome-scale metabolic model of Listeria monocytogenes serotype 1/2a str. 88-0478. It holds 3 reactions and 3 genes.
The model file names no subsystems; reactions are grouped by the subsystem or pathway that their identifiers have in BiGG, VMH, KEGG or MetaCyc, so a group may be only a fragment of its pathway.
Gene identifiers with a prefix, such as lmo:lmo1237, appear to be sequence matches in KEGG and can belong to other species.

1. Glutamate Racemase (rxn00193_c), EC 5.1.1.3
   L-Glutamate <=> D-Glutamate  (cytosol)
   Genes: lmo:lmo1237

2. UDP-N-acetylmuramoyl-L-alanine:D-glutamate ligase(ADP-forming) (rxn02008_c), EC 6.3.2.9
   UDP-N-acetylmuramoyl-L-alanine + ATP + D-Glutamate => UDP-N-acetylmuramoyl-L-alanyl-D-glutamate + ADP + Phosphate + H+  (cytosol)
   Genes: lmn:LM5578_2239

3. UDP-N-acetylmuramate:L-alanine ligase (ADP-forming) (rxn02286_c), EC 6.3.2.8
   ATP + L-Alanine + UDP-MurNAc => ADP + Phosphate + H+ + UDP-N-acetylmuramoyl-L-alanine  (cytosol)
   Genes: lmn:LM5578_1752